De Novo Triacylglycerol Biosynthesis TG(24:0/14:1(9Z)/18:1(9Z)) (SMP0020223, PW021098)

Organism: Homo sapiens
Category: Metabolic

Description:
A triglyceride (TG, triacylglycerol, TAG, or triacylglyceride) is an ester derived from glycerol and three fatty acids. Triglycerides are the main constituents of body fat in humans and other animals, as well as vegetable fat. They are also present in the blood to enable the bidirectional transference of adipose fat and blood glucose from the liver, and are a major component of human skin oils. (Wikipedia) De novo biosynthesis of triglycerides is also known as the phosphatidic acid pathway, and it is mainly associated with the liver and adipose tissue. All membrane-localized enzymes are coloured dark green in the image. First, dihydroxyacetone phosphate (or glycerone phosphate) from glycolysis is used by the cytosolic enzyme glycerol-3-phosphate dehydrogenase [NAD(+)] to synthesize sn-glycerol 3-phosphate. Second, the mitochondrial outer membrane enzyme glycerol-3-phosphate acyltransferase esterifies an acyl-group to the sn-1 position of sn-glycerol 3-phosphate to form 1-acyl-sn-glycerol 3-phosphate (lysophosphatidic acid or LPA). The next three steps are localized to the endoplasmic reticulum membrane. The enzyme 1-acyl-sn-glycerol-3-phosphate acyltransferase converts LPA into phosphatidic acid (1,2-diacyl-sn-glycerol 3-phosphate) by esterifying an acyl-group to the sn-2 position of the glycerol backbone. Next, magnesium-dependent phosphatidate phosphatase catalyzes the conversion of phosphatidic acid into diacylglycerol. Last, the enzyme diacylglycerol O-acyltransferase synthesizes triacylglycerol from diacylglycerol and a fatty acyl-CoA.

Proteins:
Glycerol-3-phosphate acyltransferase 1, mitochondrial (GPAM, Q9HCL2); Glycerol-3-phosphate dehydrogenase [NAD(+)], cytoplasmic (GPD1, P21695); 1-acyl-sn-glycerol-3-phosphate acyltransferase alpha (AGPAT1, Q99943); Diacylglycerol O-acyltransferase 1 (DGAT1, O75907); Phosphatidate phosphatase LPIN1 (LPIN1, Q14693)

Metabolites:
Coenzyme A; DG(24:0/14:1(9Z)/0:0); Dihydroxyacetone phosphate; Glycerol 3-phosphate; Hydrogen Ion; LPA(24:0/0:0); Myristoleoyl-CoA; NAD; NADH; Oleoyl-CoA; PA(24:0/14:1(9Z)); Phosphate; TG(24:0/14:1(9Z)/18:1(9Z)); Tetracosanoyl-CoA; Water

Reactions and transport:
1. NADH + Dihydroxyacetone phosphate + Hydrogen Ion => NAD + Glycerol 3-phosphate; catalysed by Glycerol-3-phosphate dehydrogenase [NAD(+)], cytoplasmic (GPD1)
2. Tetracosanoyl-CoA + Glycerol 3-phosphate => Coenzyme A + LPA(24:0/0:0); catalysed by Glycerol-3-phosphate acyltransferase 1, mitochondrial (GPAM)
3. Myristoleoyl-CoA + LPA(24:0/0:0) => Coenzyme A + PA(24:0/14:1(9Z)); catalysed by 1-acyl-sn-glycerol-3-phosphate acyltransferase alpha (AGPAT1)
4. Water + PA(24:0/14:1(9Z)) => DG(24:0/14:1(9Z)/0:0) + Phosphate; catalysed by Phosphatidate phosphatase LPIN1 (LPIN1)
5. Oleoyl-CoA + DG(24:0/14:1(9Z)/0:0) => Coenzyme A + TG(24:0/14:1(9Z)/18:1(9Z)); catalysed by Diacylglycerol O-acyltransferase 1 (DGAT1)

Linked pathways:
Glycolysis via Dihydroxyacetone phosphate

References:
PMID 18238778, PMID 21873652, PMID 16214399, PMID 8944226, PMID 24549054, PMID 7772607, PMID 14702039, PMID 17974005